One subsystem of EMBL GEMs Peptostreptococcus stomatis DSM 17678, a genome-scale metabolic model of Peptostreptococcus stomatis DSM 17678: 3 reactions and 1 gene.
The model file names no subsystems; reactions are grouped by the subsystem or pathway that their identifiers have in BiGG, VMH, KEGG or MetaCyc, so a group may be only a fragment of its pathway.

1. 5 deoxyribos 5 ylhomocysteinase, EC 4.4.1.21
   H2O + S-Ribosyl-L-homocysteine → L-Homocysteine + D-Ribose  (cytosol)

2. L methionine S oxide reductase  trdrd, EC 1.8.4.13, 1.8.4.14
   Reduced thioredoxin + L Methionine S oxide → H2O + L-Methionine + Oxidized thioredoxin  (cytosol)
   Genes: msrA [WP_007788040_1]

3. L methionine S oxide reductase  H2O2
   Hydrogen peroxide + L-Methionine → H2O + L Methionine S oxide  (cytosol)
   Genes: msrA [WP_007788040_1]

Subsystem: Amino acids and related molecules